Fatty acid elongation in Atopobium sp. UBA2090
Subsystem of 1946066.0 (lanl/friendlyNets), a genome-scale metabolic model of Atopobium sp. UBA2090. It holds 7 reactions and 2 genes.
The model file names no subsystems; reactions are grouped by the subsystem or pathway that their identifiers have in BiGG, VMH, KEGG or MetaCyc, so a group may be only a fragment of its pathway.

- (S)-Hydroxydecanoyl-CoA <-> (2E)-Decenoyl-CoA + H2O in the cytosol. (S)-Hydroxydecanoyl-CoA hydro-lyase (EC 4.2.1.17, 4.2.1.74), encoded by QUC03378.1.
- (S)-3-Hydroxydodecanoyl-CoA <-> (2E)-Dodecenoyl-CoA + H2O in the cytosol. (S)-3-Hydroxydodecanoyl-CoA hydro-lyase (EC 4.2.1.17, 4.2.1.74), encoded by QUC03378.1.
- (S)-3-Hydroxyhexadecanoyl-CoA <-> (2E)-Hexadecenoyl-CoA + H2O in the cytosol. (S)-3-Hydroxyhexadecanoyl-CoA hydro-lyase (EC 4.2.1.17, 4.2.1.74), encoded by QUC03378.1.
- (S)-Hydroxyoctanoyl-CoA <-> (2E)-Octenoyl-CoA + H2O in the cytosol. (S)-Hydroxyoctanoyl-CoA hydro-lyase (EC 4.2.1.17, 4.2.1.74), encoded by QUC03378.1.
- (S)-Hydroxyhexanoyl-CoA + NAD <-> 3-Oxohexanoyl-CoA + NADH + H+ in the cytosol. (S)-Hydroxyhexanoyl-CoA:NAD+ oxidoreductase (EC 1.1.1.211, 1.1.1.35), encoded by QUC04648.1.
- (S)-3-Hydroxytetradecanoyl-CoA <-> (2E)-Tetradecenoyl-CoA + H2O in the cytosol. (S)-3-Hydroxytetradecanoyl-CoA hydro-lyase (EC 4.2.1.17, 4.2.1.74), encoded by QUC03378.1.
- (S)-Hydroxyhexanoyl-CoA <-> (2E)-Hexenoyl-CoA + H2O in the cytosol. (S)-Hydroxyhexanoyl-CoA hydro-lyase (EC 4.2.1.-, 4.2.1.17, 4.2.1.74), encoded by QUC03378.1.